One subsystem of CAG-269_sp904419495 (ParkinsonLab/Chicken_microbiome), a genome-scale metabolic model of an organism or community that the file does not name: 9 reactions and 7 genes.

- Phosphoenolpyruvate + UDP-N-acetylglucosamine -> Phosphate + UDP-N-acetylglucosamine enolpyruvate in the cytosol. Phosphoenolpyruvate:UDP-N-acetyl-D-glucosamine 1-carboxyvinyl-transferase (EC 2.5.1.7), encoded by k141_895_9023_7773.
- H+ + NADH + UDP-N-acetylglucosamine enolpyruvate -> NAD + UDP-MurNAc in the cytosol. UDP-N-acetylmuramate:NADP+ oxidoreductase (EC 1.3.1.98, 1.1.1.158), encoded by k141_856_2562_1666.
- ATP + L-Alanine + UDP-MurNAc -> Phosphate + H+ + ADP + UDP-N-acetylmuramoyl-L-alanine in the cytosol. UDP-N-acetylmuramate:L-alanine ligase (ADP-forming) (EC 6.3.2.8), encoded by k141_610_1860_508.
- ATP + D-Glutamate + UDP-N-acetylmuramoyl-L-alanine -> Phosphate + H+ + ADP + UDP-N-acetylmuramoyl-L-alanyl-D-glutamate in the cytosol. UDP-N-acetylmuramoyl-L-alanine:D-glutamate ligase(ADP-forming) (EC 6.3.2.9), encoded by k141_562_5630_4287.
- ATP + L-Lysine + UDP-N-acetylmuramoyl-L-alanyl-D-glutamate -> Phosphate + H+ + ADP + UDP-N-acetylmuramoyl-L-alanyl-D-glutamyl-L-lysine in the cytosol. UDP-N-acetylmuramoyl-L-alanyl-D-glutamate:L-lysine gamma-ligase (ADP-forming) (EC 6.3.2.7), encoded by k141_951_19216_17750.
- ATP + Ala-Ala + UDP-N-acetylmuramoyl-L-alanyl-D-glutamyl-L-lysine -> Phosphate + H+ + ADP + UDP-N-acetylmuramoyl-L-alanyl-D-glutamyl-L-lysyl-D-alanyl-D-alanine in the cytosol. UDP-N-acetylmuramoyl-L-alanyl-D-glutamyl-L-lysine:alanyl-D-alanine ligase (ADP-forming) (EC 6.3.2.10), encoded by k141_237_2613_3902.
- H+ + NADPH + UDP-N-acetylglucosamine enolpyruvate -> NADP + UDP-MurNAc in the cytosol. UDP-N-acetylmuramate:NADP+ oxidoreductase (EC 1.3.1.98, 1.1.1.158), encoded by k141_856_2562_1666.
- ATP + 2 D-Alanine -> Phosphate + H+ + ADP + Ala-Ala in the cytosol. D-AlanineD-Alanine ligase (ADP-forming) (EC 6.3.2.4), encoded by k141_237_3952_4983.
- ATP + Ala-Ala + UDP-N-acetylmuramoyl-L-alanyl-D-gamma-glutamyl-meso-2-6-diaminopimelate -> Phosphate + H+ + ADP + UDP-N-acetylmuramoyl-L-alanyl-D-glutamyl-6-carboxy-L-lysyl-D-alanyl- D-alanine in the cytosol. UDP-N-acetylmuramoyl-L-alanyl-D-glutamyl-meso-2,6-diaminoheptanedioate:D-alanyl-D-alanine ligase(ADP-forming) (EC 6.3.2.10), encoded by k141_237_2613_3902.

Subsystem: UDP-N-acetylmuramoyl-pentapeptide biosynthesis II (lysine-containing)